De Novo Triacylglycerol Biosynthesis TG(18:4(6Z,9Z,12Z,15Z)/22:2(13Z,16Z)/22:6(4Z,7Z,10Z,13Z,16Z,19Z)) (SMP0067410, PW068420)

Organism: Mus musculus
Category: Metabolic
Propagated by homology from PW026737

Summary
A triglyceride (TG, triacylglycerol, TAG, or triacylglyceride) is an ester derived from glycerol and three fatty acids. Triglycerides are the main constituents of body fat in humans and other animals, as well as vegetable fat. They are also present in the blood to enable the bidirectional transference of adipose fat and blood glucose from the liver, and are a major component of human skin oils (Wikipedia). De novo biosynthesis of triglycerides is also known as the phosphatidic acid pathway, and it is mainly associated with the liver and adipose tissue. All membrane-localized enzymes are coloured dark green in the image. First, dihydroxyacetone phosphate (or glycerone phosphate) from glycolysis is used by the cytosolic enzyme glycerol-3-phosphate dehydrogenase [NAD(+)] to synthesize sn-glycerol 3-phosphate. Second, the mitochondrial outer membrane enzyme glycerol-3-phosphate acyltransferase esterifies an acyl-group to the sn-1 position of sn-glycerol 3-phosphate to form 1-acyl-sn-glycerol 3-phosphate (lysophosphatidic acid or LPA). The next three steps are localized to the endoplasmic reticulum membrane. The enzyme 1-acyl-sn-glycerol-3-phosphate acyltransferase converts LPA into phosphatidic acid (1,2-diacyl-sn-glycerol 3-phosphate) by esterifying an acyl-group to the sn-2 position of the glycerol backbone. Next, magnesium-dependent phosphatidate phosphatase catalyzes the conversion of phosphatidic acid into diacylglycerol. Last, the enzyme diacylglycerol O-acyltransferase synthesizes triacylglycerol from diacylglycerol and a fatty acyl-CoA.

Proteins
Diacylglycerol O-acyltransferase 1 (Dgat1, Q9Z2A7); Glycerol-3-phosphate acyltransferase 1, mitochondrial (Gpam, Q61586); Phosphatidate phosphatase LPIN1 (Lpin1, Q91ZP3); 1-acyl-sn-glycerol-3-phosphate acyltransferase beta (Agpat2, Q8K3K7); Glycerol-3-phosphate dehydrogenase [NAD(+)], cytoplasmic (Gpd1, P13707)

Metabolites
Coenzyme A; DG(18:4(6Z,9Z,12Z,15Z)/22:2(13Z,16Z)/0:0); Dihydroxyacetone phosphate; Docosadienoyl-CoA; Docosahexaenoyl-CoA; Glycerol 3-phosphate; Hydrogen Ion; LPA(18:4(6Z,9Z,12Z,15Z)/0:0); NAD; NADH; PA(18:4(6Z,9Z,12Z,15Z)/22:2(13Z,16Z)); Phosphate; Stearidonoyl-CoA; TG(18:4(6Z,9Z,12Z,15Z)/22:2(13Z,16Z)/22:6(4Z,7Z,10Z,13Z,16Z,19Z)); Water

Reactions
1. NADH + Dihydroxyacetone phosphate + Hydrogen Ion => NAD + Glycerol 3-phosphate; catalyst: Glycerol-3-phosphate dehydrogenase [NAD(+)], cytoplasmic (Gpd1)
2. Glycerol 3-phosphate + Stearidonoyl-CoA => Coenzyme A + LPA(18:4(6Z,9Z,12Z,15Z)/0:0); catalyst: Glycerol-3-phosphate acyltransferase 1, mitochondrial (Gpam)
3. Transport: LPA(18:4(6Z,9Z,12Z,15Z)/0:0) [Mitochondrial Outer Membrane] => LPA(18:4(6Z,9Z,12Z,15Z)/0:0) [Endoplasmic Reticulum Membrane]
4. LPA(18:4(6Z,9Z,12Z,15Z)/0:0) + Docosadienoyl-CoA => Coenzyme A + PA(18:4(6Z,9Z,12Z,15Z)/22:2(13Z,16Z)); catalyst: 1-acyl-sn-glycerol-3-phosphate acyltransferase beta (Agpat2)
5. Water + PA(18:4(6Z,9Z,12Z,15Z)/22:2(13Z,16Z)) => DG(18:4(6Z,9Z,12Z,15Z)/22:2(13Z,16Z)/0:0) + Phosphate; catalyst: Phosphatidate phosphatase LPIN1 (Lpin1)
6. Docosahexaenoyl-CoA + DG(18:4(6Z,9Z,12Z,15Z)/22:2(13Z,16Z)/0:0) => Coenzyme A + TG(18:4(6Z,9Z,12Z,15Z)/22:2(13Z,16Z)/22:6(4Z,7Z,10Z,13Z,16Z,19Z)); catalyst: Diacylglycerol O-acyltransferase 1 (Dgat1)

Linked pathways
Glycolysis via Dihydroxyacetone phosphate

References
PMID 8944226